One subsystem of 2025-01-08_Scott_draft-model-from-KBase_PHB_Michelle (C-CoMP-STC/GEM-mit1002), a genome-scale metabolic model of an organism or community that the file does not name: 12 reactions and 5 genes.
The model file names no subsystems; reactions are grouped by the subsystem or pathway that their identifiers have in BiGG, VMH, KEGG or MetaCyc, so a group may be only a fragment of its pathway.

1. 4-oxalocrotonate tautomerase, EC 5.3.2.6, 5.3.2.-
   2-Hydroxymuconate => 4-Oxalocrotonate  (cytosol)
   Genes: 2020_gene

2. 4-Oxalocrotonate carboxy-lyase, EC 4.1.1.77
   H+ + 4-Oxalocrotonate => CO2 + Oxopent-4-enoate  (cytosol)
   Genes: 2019_gene

3. 2-hydroxymuconate-semialdehyde formylhydrolase, EC 3.7.1.9
   Formate + H+ + Oxopent-4-enoate <=> H2O + 2-Hydroxymuconic semialdehyde  (cytosol)
   Genes: 2015_gene

4. benzoate 1,2-dioxygenase, EC 1.14.12.10
   NADH + O2 + H+ + Benzoate => NAD + cis-1,2-dihydroxybenzoate  (cytosol)

5. (1R,6S)-1,6-dihydroxycyclohexa-2,4-diene-1-carboxylate:NAD+ oxidoreductase (decarboxylating), EC 1.3.1.25
   NAD + cis-1,2-dihydroxybenzoate => NADH + CO2 + Catechol  (cytosol)

6. Catechol:oxygen 2,3-oxidoreductase(decyclizing), EC 1.13.11.2
   O2 + Catechol => H+ + 2-Hydroxymuconic semialdehyde  (cytosol)
   Genes: 2013_gene

7. Catechol:oxygen 1,2-oxidoreductase(decyclizing), EC 1.13.11.1
   O2 + Catechol => 2 H+ + cis,cis-Muconate  (cytosol)

8. 2,5-Dihydro-5-oxofuran-2-acetate lyase (decyclizing), EC 5.5.1.1
   H+ + cis,cis-Muconate => (+)-Muconolactone  (cytosol)

9. (S)-5-oxo-2,5-dihydrofuran-2-acetate delta3-delat2-isomerase, EC 5.3.3.4
   (+)-Muconolactone => 3-oxoadipate-enol-lactone  (cytosol)

10. 4-Carboxymethylbut-3-en-4-olide enol-lactonohydrolase, EC 3.1.1.24
   H2O + 3-oxoadipate-enol-lactone => H+ + 3-Oxoadipate  (cytosol)
   Genes: 3757_gene

11. Succinyl-CoA:3-oxoadipate CoA-transferase, EC 2.8.3.6
   Succinyl-CoA + 3-Oxoadipate => Succinate + 3-Oxoadipyl-CoA  (cytosol)

12. Glutaconyl-1-CoA carboxy-lyase, EC 4.1.1.70, 7.2.4.e
   H+ + Glutaconyl-1-CoA => CO2 + Crotonyl-CoA  (cytosol)

Genes: 2013_gene, 2019_gene, 2015_gene, 3757_gene, 2020_gene

Subsystem: Benzoate degradation